Tyrosine metabolism in Synechocystis sp. PCC 6803
Subsystem of Path2Models BMID000000140469, a genome-scale metabolic model of Synechocystis sp. PCC 6803. It holds 16 reactions and 10 genes.
The model assigns no subsystems; reactions are grouped by the KEGG pathway of their KEGG reaction, so a group may be only a fragment of its pathway. Arrows are two-way because the pipeline did not curate directions.

1. 4-Hydroxyphenylpyruvate:oxygen oxidoreductase (hydroxylating,decarboxylating) (MNXR120_i), EC 1.13.11.27
   CO(2) + homogentisate ⇌ 3-(4-hydroxyphenyl)pyruvate + dioxygen  (intracellular)
   Genes: slr0090
   KEGG R02521

2. L-tyrosine:2-oxoglutarate aminotransferase (MNXR32524_i), EC 2.6.1.1, 2.6.1.5, 2.6.1.57, 2.6.1.9
   2-oxoglutarate + L-tyrosine zwitterion ⇌ 3-(4-hydroxyphenyl)pyruvate + L-glutamate  (intracellular)
   Genes: sll0402 or sll1958
   KEGG R00734

3. L-Tyrosine:oxygen oxidoreductase (deaminating) (MNXR14134_i), EC 1.4.3.2
   H(+) + H2O + dioxygen + L-tyrosine zwitterion ⇌ H(+) + NH4(+) + 3-(4-hydroxyphenyl)pyruvate + hydrogen peroxide  (intracellular)
   Genes: sll0402 or sll1958
   KEGG R00729

4. L-tyrosine:pyruvate aminotransferase (MNXR18726_i), EC 2.6.1.58
   pyruvate + L-tyrosine zwitterion ⇌ 3-(4-hydroxyphenyl)pyruvate + L-alanine zwitterion  (intracellular)
   Genes: sll0402 or sll1958
   KEGG R09254

5. L-Normetanephrine:oxygen oxidoreductase (deaminating) (copper-containing) (MNXR55694_i), EC 1.4.3.4
   H2O + dioxygen + L-Normetanephrine ⇌ NH4(+) + 3-methoxy-4-hydroxyphenylglycolaldehyde + hydrogen peroxide  (intracellular)
   Genes: slr0782
   KEGG R04893

6. L-Metanephrine:oxygen oxidoreductase (deaminating) (flavin-containing) (MNXR56292_i), EC 1.4.3.4
   H(+) + H2O + dioxygen + Metanephrine ⇌ H(+) + 3-methoxy-4-hydroxyphenylglycolaldehyde + hydrogen peroxide + methylammonium  (intracellular)
   Genes: slr0782
   KEGG R04894

7. 4-[(1R)-1-Hydroxy-2-(methylamino)ethyl]-1,2-benzenediol:oxygen oxidoreductase(deaminating)(flavin-containing) (MNXR54917_i), EC 1.4.3.4
   H2O + R-adrenaline + dioxygen ⇌ 3,4-dihydroxymandelaldehyde + hydrogen peroxide + methylammonium  (intracellular)
   Genes: slr0782
   KEGG R02919

8. 4-[(1R)-2-Amino-1-hydroxyethyl]-1,2-benzenediol:oxygen oxidoreductase(deaminating)(flavin-containing) (MNXR54918_i), EC 1.4.3.4
   H(+) + H2O + dioxygen + noradrenaline ⇌ H(+) + NH4(+) + 3,4-dihydroxymandelaldehyde + hydrogen peroxide  (intracellular)
   Genes: slr0782
   KEGG R02532

9. 3,4-dihydroxyphenylethyleneglycol:NAD+ oxidoreductase (MNXR111_i), EC 1.1.1.1
   3,4-dihydroxyphenylethyleneglycol + NAD(+) ⇌ H(+) + NADH(2-) + 3,4-dihydroxymandelaldehyde  (intracellular)
   Genes: sll0990 or MetaCyc_GJOT_1851_MONOMER
   KEGG R04880

10. Succinate-semialdehyde:NAD+ oxidoreductase (MNXR4909_i), EC 1.2.1.16, 1.2.1.24
   2 H(+) + NADH(2-) + succinate(2-) ⇌ 4-oxobutanoate + H2O + NAD(+)  (intracellular)
   Genes: slr0370
   KEGG R00713

11. 4-Hydroxyphenylethanol:NAD+ oxidoreductase (MNXR15629_i), EC 1.1.1.1, 1.1.1.90
   H(+) + NADH(2-) + (4-hydroxyphenyl)acetaldehyde ⇌ 2-(4-hydroxyphenyl)ethanol + NAD(+)  (intracellular)
   Genes: MetaCyc_GJOT_1851_MONOMER
   KEGG R04304

12. Succinate-semialdehyde:NADP+ oxidoreductase (MNXR4910_i), EC 1.2.1.16, 1.2.1.79
   2 H(+) + succinate(2-) + NADPH ⇌ 4-oxobutanoate + H2O + NADP(+)  (intracellular)
   Genes: slr0370 or MetaCyc_GJOT_2157_MONOMER
   KEGG R00714

13. 4-(2-Aminoethyl)-1,2-benzenediol:oxygen oxidoreductase(deaminating)(flavin-containing) (MNXR222_i), EC 1.4.3.21, 1.4.3.4, 1.4.3.6, 1.4.9.2
   H2O + dopamine + dioxygen ⇌ 3,4-dihydroxyphenylacetaldehyde + NH4(+) + hydrogen peroxide  (intracellular)
   Genes: slr0782
   KEGG R04300

14. 3-Methoxytyramine:oxygen oxidoreductase (deaminating) (copper-containing) (MNXR179_i), EC 1.4.3.4
   H2O + 3-methoxytyramine + dioxygen ⇌ NH4(+) + hydrogen peroxide + (4-hydroxy-3-methoxyphenyl)acetaldehyde  (intracellular)
   Genes: slr0782
   KEGG R04890

15. Tyramine:oxygen oxidoreductase(deaminating)(flavin-containing) (MNXR5174_i), EC 1.4.3.21, 1.4.3.22, 1.4.3.4, 1.4.3.6, 1.4.9.2
   H2O + dioxygen + tyramine ⇌ NH4(+) + hydrogen peroxide + (4-hydroxyphenyl)acetaldehyde  (intracellular)
   Genes: slr0782
   KEGG R02382

16. R03943 (MNXR41372_i), EC 2.1.1.-
   H(+) + S-adenosyl-L-homocysteine + Hordenine ⇌ S-adenosyl-L-methionine + N-methyltyraminium  (intracellular)
   Genes: sll0829 or slr0095
   KEGG R03943